One subsystem of Path2Models BMID000000140249, a genome-scale metabolic model of Granulicella mallensis (strain ATCC BAA-1857 / DSM 23137 / MP5ACTX8): 12 reactions and 10 genes.
The model assigns no subsystems; reactions are grouped by the KEGG pathway of their KEGG reaction, so a group may be only a fragment of its pathway. Arrows are two-way because the pipeline did not curate directions.

reaction | equation | compartment | EC | gene rule | PMID
L-Glutamate:ammonia ligase (ADP-forming) | H(+) + L-glutamine zwitterion + ADP + phosphate <=> NH4(+) + ATP + L-glutamate | intracellular | 6.3.1.2 | AciX8_1285 | -
L-Glutamate:NADP+ oxidoreductase (transaminating) | H(+) + 2-oxoglutarate + L-glutamine zwitterion + NADPH <=> NADP(+) + 2 L-glutamate | intracellular | 1.4.1.13 | AciX8_2097 or AciX8_2687 or AciX8_0803 or AciX8_2103 or AciX8_1497 | -
L-glutamate:NAD+ oxidoreductase (transaminating) | H(+) + NADH(2-) + 2-oxoglutarate + L-glutamine zwitterion <=> NAD(+) + 2 L-glutamate | intracellular | 1.4.1.14 | AciX8_2097 or AciX8_2687 or AciX8_0803 or AciX8_2103 or AciX8_1497 | -
L-glutamate:NAD+ oxidoreductase (deaminating) | H2O + NAD(+) + L-glutamate <=> H(+) + NADH(2-) + NH4(+) + 2-oxoglutarate | intracellular | 1.4.1.2, 1.4.1.3, 1.4.1.4 | AciX8_0803 or AciX8_2097 or AciX8_2103 or AciX8_2687 | -
L-Glutamate:NADP+ oxidoreductase (deaminating) | H2O + NADP(+) + L-glutamate <=> H(+) + NH4(+) + 2-oxoglutarate + NADPH | intracellular | 1.4.1.13, 1.4.1.2, 1.4.1.3, 1.4.1.4 | AciX8_0803 or AciX8_2097 or AciX8_2103 or AciX8_2687 | -
NIRBD-RXN.c | 5 H(+) + 3 NADH(2-) + nitrite <=> NH4(+) + 2 H2O + 3 NAD(+) | intracellular | 1.6.6.-, 1.7.1.4 | AciX8_1326 | -
Nitrite reductase (NAD(P)H) | 5 H(+) + nitrite + 3 NADPH <=> NH4(+) + 2 H2O + 3 NADP(+) | intracellular | 1.7.1.4 | AciX8_1326 | -
Ammonia:ferredoxin oxidoreductase | 7 H(+) + nitrite + 6 reduced ferredoxin <=> NH4(+) + 6 oxidized ferredoxin + 2 H2O | intracellular | 1.7.7.1 | AciX8_1326 | -
ammonia:ferricytochrome-c oxidoreductase | 6 H(+) + nitrite + 6 ferrocytochrome c <=> NH4(+) + 2 H2O + 6 ferricytochrome c | intracellular | 1.7.2.2 | AciX8_1326 | -
ethylnitronate:oxygen 2-oxidoreductase (nitrite-forming) | H(+) + nitrite + H2O + flavin mononucleotide + acetaldehyde <=> FMNH2 + nitroethane + dioxygen | intracellular | 1.13.12.16 | AciX8_3025 | -
carbonate hydro-lyase (carbon-dioxide-forming) | H(+) + bicarbonate <=> CO(2) + H2O | intracellular | 1.6.5.4, 4.2.1.1 | AciX8_1015 | -
Cyanate C-N-lyase | H(+) + CO(2) + carbamate <=> H(+) + isocyanic acid + bicarbonate | intracellular | 4.2.1.104 | AciX8_0867 | -

Genes: AciX8_2097, AciX8_2687, AciX8_0803, AciX8_2103, AciX8_1497, AciX8_1285, AciX8_3025, AciX8_1326, AciX8_1015, AciX8_0867

Subsystem: Nitrogen metabolism